# Cardiolipin Biosynthesis CL(10:0/i-15:0/22:0/24:0) (PW183188)

Organism: Homo sapiens
Category: Metabolic

## Summary
Cardiolipin (CL) is an important component of the inner mitochondrial membrane where it constitutes about 20% of the total lipid composition. It is essential for the optimal function of numerous enzymes that are involved in mitochondrial energy metabolism (Wikipedia). Cardiolipin biosynthesis occurs mainly in the mitochondria, but there also exists an alternative synthesis route for CDP-diacylglycerol that takes place in the endoplasmic reticulum. This second route may supplement this pathway. All membrane-localized enzymes are coloured dark green in the image. First, dihydroxyacetone phosphate (or glycerone phosphate) from glycolysis is used by the cytosolic enzyme glycerol-3-phosphate dehydrogenase [NAD(+)] to synthesize sn-glycerol 3-phosphate. Second, the mitochondrial outer membrane enzyme glycerol-3-phosphate acyltransferase esterifies an acyl-group to the sn-1 position of sn-glycerol 3-phosphate to form 1-acyl-sn-glycerol 3-phosphate (lysophosphatidic acid or LPA). Third, the enzyme 1-acyl-sn-glycerol-3-phosphate acyltransferase converts LPA into phosphatidic acid (PA or 1,2-diacyl-sn-glycerol 3-phosphate) by esterifying an acyl-group to the sn-2 position of the glycerol backbone. PA is then transferred to the inner mitochondrial membrane to continue cardiolipin synthesis. Fourth, magnesium-dependent phosphatidate cytidylyltransferase catalyzes the conversion of PA into CDP-diacylglycerol. Fifth, CDP-diacylglycerol--glycerol-3-phosphate 3-phosphatidyltransferase synthesizes phosphatidylglycerophosphate (PGP). Sixth, phosphatidylglycerophosphatase and protein-tyrosine phosphatase dephosphorylates PGP to form phosphatidylglycerol (PG). Last, cardiolipin synthase catalyzes the synthesis of cardiolipin by transferring a phosphatidyl group from a second CDP-diacylglycerol to PG. It requires a divalent metal cation cofactor.

## Reactions among these elements
1. Dihydroxyacetone phosphate + NADH => Glycerol 3-phosphate + NAD; enzyme: Glycerol-3-phosphate dehydrogenase [NAD(+)], cytoplasmic (GPD1)
2. Decanoyl-CoA + Glycerol 3-phosphate => Coenzyme A + LysoPA(10:0/0:0); enzyme: Glycerol-3-phosphate acyltransferase (GPAM), glycerol-3-phosphate acyltransferase
3. LysoPA(10:0/0:0) + Isopentadecanoyl-CoA => Coenzyme A + PA(10:0/i-15:0); enzyme: 1-Acyl-sn-glycerol-3-phosphate acyltransferase epsilon

## Proteins
Glycerol-3-phosphate dehydrogenase [NAD(+)], cytoplasmic (GPD1, P21695); 1-Acyl-sn-glycerol-3-phosphate acyltransferase epsilon (AGPAT5, Q9NUQ2); Phosphatidate cytidylyltransferase 2 (CDS2, O95674); CDP-diacylglycerol--glycerol-3-phosphate 3-phosphatidyltransferase, mitochondrial (PGS1, Q32NB8); Phosphatidylglycerophosphatase and protein-tyrosine phosphatase 1 (PTPMT1, Q8WUK0); Cardiolipin synthase (CRLS1, Q9UJA2); Glycerol-3-phosphate acyltransferase

## Genes in the diagram
GPAM

## Metabolites
CDP-DG(22:0/24:0); Coenzyme A; Cytidine monophosphate; Cytidine triphosphate; Decanoyl-CoA; Dihydroxyacetone phosphate; Glycerol 3-phosphate; Hydrogen Ion; Isopentadecanoyl-CoA; LysoPA(10:0/0:0); NAD; NADH; PA(10:0/i-15:0); PG(16:0/16:0); Phosphate; Pyrophosphate; Water

## References
PMID 16678169, PMID 21173190, PMID 22409430, PMID 18238778, PMID 16460752